A KEGG organism pathway
Organism: Micrococcus sp. HOU01 (Prokaryotes > Bacteria > Actinomycetota > Micrococcus)
The steps and any description are KEGG's general ones. This genome's genes are matched to them by orthology.
Only part of this genome's gene assignments is listed here.

## Reactions
  2-Dehydro-3-deoxy-D-arabino-heptonate 7-phosphate => 3-Dehydroquinate. 2-Dehydro-3-deoxy-D-arabino-heptonate 7-phosphate <=> 3-Dehydroquinate + Orthophosphate (R03083, EC 4.2.3.4). Catalysed by 3-dehydroquinate synthase: aroB (SOY78_06135).
  3-Dehydroquinate <=> 3-Dehydroshikimate. 3-Dehydroquinate <=> 3-Dehydroshikimate + H2O (R03084, EC 4.2.1.10). Catalysed by 3-dehydroquinate dehydratase II: aroQ (SOY78_01975).
  Shikimate 3-phosphate <=> 5-O-(1-Carboxyvinyl)-3-phosphoshikimate. Phosphoenolpyruvate + Shikimate 3-phosphate <=> Orthophosphate + 5-O-(1-Carboxyvinyl)-3-phosphoshikimate (R03460, EC 2.5.1.19). Catalysed by 3-phosphoshikimate 1-carboxyvinyltransferase: aroA (SOY78_08765).
  5-O-(1-Carboxyvinyl)-3-phosphoshikimate => Chorismate. 5-O-(1-Carboxyvinyl)-3-phosphoshikimate <=> Chorismate + Orthophosphate (R01714, EC 4.2.3.5). Catalysed by chorismate synthase: aroC (SOY78_06125).
  N-(5-Phospho-D-ribosyl)anthranilate <=> 1-(2-Carboxyphenylamino)-1-deoxy-D-ribulose 5-phosphate (R03509, EC 5.3.1.24). Catalysed by phosphoribosyl isomerase A: priA (SOY78_08910).
  1-(2-Carboxyphenylamino)-1-deoxy-D-ribulose 5-phosphate <=> Indoleglycerol phosphate. 1-(2-Carboxyphenylamino)-1-deoxy-D-ribulose 5-phosphate <=> Indoleglycerol phosphate + CO2 + H2O (R03508, EC 4.1.1.48). Catalysed by indole-3-glycerol phosphate synthase: trpC (SOY78_07110).
  Indoleglycerol phosphate <=> L-Tryptophan. L-Serine + Indoleglycerol phosphate <=> L-Tryptophan + D-Glyceraldehyde 3-phosphate + H2O (R02722, EC 4.2.1.20). Catalysed by tryptophan synthase alpha chain: trpA (SOY78_07100).
  Prephenate => Phenylpyruvate. Prephenate <=> Phenylpyruvate + H2O + CO2 (R01373, EC 4.2.1.51). Catalysed by prephenate dehydratase: pheA (SOY78_00620).
  Phenylpyruvate <=> L-Phenylalanine. L-Phenylalanine + 2-Oxoglutarate <=> Phenylpyruvate + L-Glutamate (R00694, EC 2.6.1.1, 2.6.1.9). Catalysed by aspartate aminotransferase: SOY78_03805; histidinol-phosphate aminotransferase: SOY78_08930.
  3-(4-Hydroxyphenyl)pyruvate <=> L-Tyrosine. L-Tyrosine + 2-Oxoglutarate <=> 3-(4-Hydroxyphenyl)pyruvate + L-Glutamate (R00734, EC 2.6.1.1, 2.6.1.9). Catalysed by aspartate aminotransferase: SOY78_03805; histidinol-phosphate aminotransferase: SOY78_08930.
  L-Arogenate => L-Phenylalanine. L-Arogenate <=> L-Phenylalanine + H2O + CO2 (R00691, EC 4.2.1.51). Catalysed by prephenate dehydratase: pheA.
  Indoleglycerol phosphate <=> Indole. Indoleglycerol phosphate <=> Indole + D-Glyceraldehyde 3-phosphate (R02340, EC 4.2.1.20). Catalysed by tryptophan synthase alpha chain: trpA.
  Indole => L-Tryptophan. L-Serine + Indole <=> L-Tryptophan + H2O (R00674, EC 4.2.1.20). Catalysed by tryptophan synthase alpha chain: trpA.

Name of this pathway: Phenylalanine, tyrosine and tryptophan biosynthesis - Micrococcus sp. HOU01
KEGG pathway micu00400
Class: Metabolism > Amino acid metabolism
